One subsystem of Human_S_4_DEF (opencobra/cobratoolbox), a genome-scale metabolic model of Homo sapiens: 19 reactions.

reaction | equation | compartment | EC | gene rule | PMID
Cytosine deaminase | Cytosine + H+ + H2O -> Ammonium + Uracil | cytosol | 3.5.4.1 | - | -
Dihydrouracil dehydrogenase (NADP) | 5,6-dihydrouracil + NADP+ <-> H+ + NADPH + Uracil | cytosol | 1.3.1.2 | - | -
Pyrimidine-nucleoside phosphorylase (uracil) | Phosphate + Uridine <-> Alpha-D-Ribose 1-phosphate + Uracil | cytosol | 2.4.2.2, 2.4.2.3 | - | -
D-3-Amino-isobutanoate:pyruvate aminotransferase, mitochondrial | 3aib-D(m) + Pyruvate <-> 2-Methyl-3-oxopropanoate + ala-L(m) | mitochondrion | 2.6.1.40 | - | -
DCMP deaminase | DCMP + H+ + H2O <-> DUMP + Ammonium | cytosol | 3.5.4.12 | - | -
5'-nucleotidase (dUMP) | DUMP + H2O -> Deoxyuridine + Phosphate | cytosol | 3.1.3.5, 3.1.3.89 | - | -
Dihydropyrimidinase (5,6-dihydrouracil) | 5,6-dihydrouracil + H2O -> N-Carbamoyl-beta-alanine + H+ | cytosol | 3.5.2.2 | - | -
B-ureidopropionase | N-Carbamoyl-beta-alanine + 2 H+ + H2O -> ala-B(c) + CO2 + Ammonium | cytosol | 3.5.1.6 | - | -
Dihydropyrimidinase (dihydrothymine) | 5,6-Dihydrothymine + H2O -> 3-Ureidoisobutyrate + H+ | cytosol | 3.5.2.2 | - | -
Beta-ureidopropionase (D-3-amino-isobutanoate forming) | 3-Ureidoisobutyrate + 2 H+ + H2O -> 3aib-D(c) + CO2 + Ammonium | cytosol | - | - | -
Dihydrothymin dehydrogenase (NADP) | 5,6-Dihydrothymine + NADP+ <-> H+ + NADPH + Thymine | cytosol | 1.3.1.2 | - | -
Thymidine phosphorylase | Phosphate + Thymidine <-> 2-Deoxy-D-ribose 1-phosphate + Thymine | cytosol | 2.4.2.2, 2.4.2.4 | - | -
2-deoxy-D-ribose 1-phosphate phosphorylase | 2-Deoxy-D-ribose 1-phosphate + H2O -> Deoxyribose + Phosphate | cytosol | - | - | -
5'-nucleotidase (UMP) | H2O + UMP -> Phosphate + Uridine | cytosol | 3.1.3.5 | - | -
5'-nucleotidase (dCMP) | DCMP + H2O -> Deoxycytidine + Phosphate | cytosol | 3.1.3.5, 3.1.3.89 | - | -
Deoxycytidine deaminase | Deoxycytidine + H+ + H2O -> Deoxyuridine + Ammonium | cytosol | 3.5.4.5 | - | -
5'-nucleotidase (CMP) | CMP + H2O -> Cytidine + Phosphate | cytosol | 3.1.3.5, 3.1.3.91 | - | -
Cytidine deaminase | Cytidine + H+ + H2O -> Ammonium + Uridine | cytosol | 3.5.4.5 | - | -
5'-nucleotidase (dTMP) | DTMP + H2O -> Phosphate + Thymidine | cytosol | 3.1.3.35, 3.1.3.5, 3.1.3.89 | - | -

Subsystem: Pyrimidine Catabolism